Reactions with no subsystem in Paucilactobacillus oligofermentans DSM 15707 = LMG 22743 (part 1 of 2)
Subsystem of Lactobacillus oligofermentans DSM 15707 = LMG 22743 (Tjmoutinho/Lactobacillus), a genome-scale metabolic model of Paucilactobacillus oligofermentans DSM 15707 = LMG 22743. It holds 292 reactions and 187 genes.

1. N-Acyl-L-aspartate amidohydrolase (rxn00390_c), EC 3.5.1.15
   H2O + N-Acyl-L-aspartate <-> L-Aspartate + Carboxylic acid  (cytosol)
   Genes: 1423778_._4_._peg_._927

2. aminopeptidase (rxn12637_c), EC 3.4.13.18
   H2O + gly-asp-L <-> Glycine + L-Aspartate  (cytosol)
   Genes: 1423778_._4_._peg_._751 or 1423778_._4_._peg_._1771

3. Gly-Phe aminopeptidase (rxn12846_c), EC 3.4.11.2
   H2O + Gly-Phe <-> Glycine + L-Phenylalanine  (cytosol)
   Genes: 1423778_._4_._peg_._751 or 1423778_._4_._peg_._1771

4. aminopeptidase (rxn12641_c), EC 3.4.13.18
   H2O + L-alanylglycine <-> Glycine + L-Alanine  (cytosol)
   Genes: 1423778_._4_._peg_._751 or 1423778_._4_._peg_._1771

5. Gly-Try aminopeptidase (rxn12847_c), EC 3.4.11.2
   H2O + Gly-Tyr <-> Glycine + L-Tyrosine  (cytosol)
   Genes: 1423778_._4_._peg_._751 or 1423778_._4_._peg_._1771

6. aminopeptidase (rxn12646_c), EC 3.4.13.18
   H2O + Gly-Gln <-> Glycine + L-Glutamine  (cytosol)
   Genes: 1423778_._4_._peg_._751 or 1423778_._4_._peg_._1771

7. Gly-Cys aminopeptidase (rxn12844_c), EC 3.4.11.2
   H2O + Gly-Cys <-> Glycine + L-Cysteine  (cytosol)
   Genes: 1423778_._4_._peg_._751 or 1423778_._4_._peg_._1771

8. methionyl aminopeptidase (rxn12634_c)
   H2O + gly-glu-L <-> L-Glutamate + Glycine  (cytosol)
   Genes: 1423778_._4_._peg_._751 or 1423778_._4_._peg_._1771

9. 10-Formyltetrahydrofolate:L-glutamate ligase (ADP-forming) (rxn01210_c), EC 6.3.2.12, 6.3.2.17
   ATP + L-Glutamate + 10-Formyltetrahydrofolate -> ADP + Phosphate + H+ + 10-Formyl-THF-L-glutamate  (cytosol)
   Genes: (1423778_._4_._peg_._438 or 1423778_._4_._peg_._642) and (1423778_._4_._peg_._438 or 1423778_._4_._peg_._642)

10. methionyl aminopeptidase (rxn12640_c)
   H2O + ala-L-glu-L <-> L-Glutamate + L-Alanine  (cytosol)
   Genes: 1423778_._4_._peg_._751 or 1423778_._4_._peg_._1771

11. 4-Hydroxy-L-glutamate:2-oxoglutarate aminotransferase (rxn02339_c), EC 2.6.1.23
   2-Oxoglutarate + 4-Hydroxy-L-glutamate <-> L-Glutamate + 4-Hydroxy-2-oxoglutarate  (cytosol)
   Genes: 1423778_._4_._peg_._925 or 1423778_._4_._peg_._936

12. ATP:L-glutamate 1-phosphotransferase (rxn00181_c), EC 2.7.2.13
   ATP + L-Glutamate + H+ <-> ADP + L-Glutamyl 1-phosphate  (cytosol)
   Genes: 1423778_._4_._peg_._341

13. GramPositiveBiomass auto biomass (bio1)
   41.2914 ATP + 0.00793966 NAD + 0.00793966 NADP + 0.00793966 CoA + 0.00793966 FAD + 0.00793966 Pyridoxal phosphate + 0.00793966 S-Adenosyl-L-methionine + 0.261005 L-Glutamate + 0.00793966 Heme + 0.00793966 Mn2+ + 0.409331 Glycine + 0.00793966 Zn2+ + 0.267561 L-Alanine + 0.0424026 GTP + 0.323695 L-Lysine + 0.148326 L-Aspartate + 0.00793966 GSH + 0.00793966 Sulfate + 0.193398 L-Arginine + 0.0261242 CTP + 0.261005 L-Glutamine + 0.216753 L-Serine + 0.00793966 TPP + 0.00793966 Cu2+ + 0.113498 L-Methionine + 0.0282247 UTP + 0.00793966 Ca2+ + 0.0544956 L-Tryptophan + 0.176189 L-Phenylalanine + 41.257 H+ + 0.11104 L-Tyrosine + 0.056954 L-Cysteine + 0.00793966 Tetrahydrofolate + 0.00793966 Cl- + 0.34746 L-Leucine + 0.0173171 dATP + 0.00793966 Putrescine + 0.0819482 L-Histidine + 0.161028 L-Proline + 0.148326 L-Asparagine + 0.00793966 Co2+ + 0.307716 L-Valine + 0.186842 L-Threonine + 0.00793966 Calomide + 0.00793966 10-Formyltetrahydrofolate + 0.00793966 K+ + 0.00793966 Riboflavin + 0.00956029 dGTP + 0.00793966 Mg + 0.00793966 Spermidine + 0.270429 L-Isoleucine + 0.00793966 5-Methyltetrahydrofolate + 0.00956029 dCTP + 0.0173171 TTP + 0.00793966 Siroheme + 0.00180606 Bactoprenyl diphosphate + 0.00793966 Fe2+ + 0.00793966 fe3 + 0.00180606 tcam + 0.00793966 ACP + 0.00793966 2-Demethylmenaquinone 8 + 0.00793966 Menaquinone 8 + 0.00858713 phosphatidylethanolamine dioctadecanoyl + 0.00858713 Phosphatidylglycerol dioctadecanoyl + 0.00793966 Ubiquinone-8 + 0.00180606 Peptidoglycan polymer (n subunits) + 0.00180606 glycerol teichoic acid (n=45), linked, unsubstituted + 0.00180606 glycerol teichoic acid (n=45), linked, D-ala substituted + 0.00180606 glycerol teichoic acid (n=45), linked, glucose substituted + 0.00858713 Diisoheptadecanoylphosphatidylethanolamine + 0.00858713 Dianteisoheptadecanoylphosphatidylethanolamine + 0.00858713 Diisoheptadecanoylphosphatidylglycerol + 0.00858713 Dianteisoheptadecanoylphosphatidylglycerol + 0.00180606 Stearoyllipoteichoic acid (n=24), linked, unsubstituted + 0.00180606 Isoheptadecanoyllipoteichoic acid (n=24), linked, unsubstituted + 0.00180606 Anteisoheptadecanoyllipoteichoic acid (n=24), linked, unsubstituted + 0.00180606 Stearoyllipoteichoic acid (n=24), linked, glucose substituted + 0.00180606 Isoheptadecanoyllipoteichoic acid (n=24), linked, glucose substituted + 0.00180606 Anteisoheptadecanoyllipoteichoic acid (n=24), linked, glucose substituted + 0.00180606 Stearoyllipoteichoic acid (n=24), linked, N-acetyl-D-glucosamine + 0.00180606 Isoheptadecanoyllipoteichoic acid (n=24), linked, N-acetyl-D-glucosamine + 0.00180606 Anteisoheptadecanoyllipoteichoic acid (n=24), linked, N-acetyl-D-glucosamine + 0.00180606 Stearoyllipoteichoic acid (n=24), linked, D-alanine substituted + 0.00180606 Isoheptadecanoyllipoteichoic acid (n=24), linked, D-alanine substituted + 0.00180606 Anteisoheptadecanoyllipoteichoic acid (n=24), linked, D-alanine substituted + 0.00858713 Stearoylcardiolipin (B. subtilis) + 0.00858713 Isoheptadecanoylcardiolipin (B. subtilis) + 0.00858713 Anteisoheptadecanoylcardiolipin (B. subtilis) + Protein biosynthesis + DNA replication + RNA transcription -> 45.354 H2O + 41.257 ADP + 41.2491 Phosphate + 0.184901 PPi + 0.00793966 Dimethylbenzimidazole + 0.00793966 Cobinamide + Biomass + 0.00793966 apo-ACP + 0.00722423 Peptidoglycan polymer (n-1 subunits)  (cytosol)

14. Peptidoglycan subunit synthesis (rxn10199_c)
   Undecaprenyl-diphospho-N-acetylmuramoyl--N-acetylglucosamine-L-ala-D-glu-meso-2-6-diaminopimeloyl-D-ala-D-ala + Peptidoglycan polymer (n-1 subunits) <-> Bactoprenyl diphosphate + Peptidoglycan polymer (n subunits)  (cytosol)
   Genes: 1423778_._4_._peg_._1715 or 1423778_._4_._peg_._612

15. Teichoic acid (glucose substituted) export (rxn10195_c), EC 3.6.3.40
   Prenol-45n teichoic acid-glucose substituted + Peptidoglycan polymer (n-1 subunits) -> H+ + Undecaprenylphosphate + glycerol teichoic acid (n=45), linked, glucose substituted  (cytosol)

16. Teichoic acid (D-alanine substituted) export (rxn10196_c), EC 3.6.3.40
   Prenol-45n teichoic acid-alanine substituted + Peptidoglycan polymer (n-1 subunits) -> H+ + Undecaprenylphosphate + glycerol teichoic acid (n=45), linked, D-ala substituted  (cytosol)

17. Teichoic acid (unsubstituted) export (rxn10194_c), EC 3.6.3.40
   Prenol-45n teichoic acid + Peptidoglycan polymer (n-1 subunits) -> H+ + Undecaprenylphosphate + glycerol teichoic acid (n=45), linked, unsubstituted  (cytosol)

18. methionyl aminopeptidase (rxn12644_c)
   H2O + ala-L-Thr-L <-> L-Alanine + L-Threonine  (cytosol)
   Genes: 1423778_._4_._peg_._751 or 1423778_._4_._peg_._1771

19. aminopeptidase (rxn12639_c), EC 3.4.13.18
   H2O + Ala-Gln <-> L-Alanine + L-Glutamine  (cytosol)
   Genes: 1423778_._4_._peg_._751 or 1423778_._4_._peg_._1771

20. aminopeptidase (rxn12633_c), EC 3.4.13.18
   H2O + ala-L-asp-L <-> L-Alanine + L-Aspartate  (cytosol)
   Genes: 1423778_._4_._peg_._751 or 1423778_._4_._peg_._1771

21. aminopeptidase (rxn12642_c), EC 3.4.13.18
   H2O + Ala-His <-> L-Alanine + L-Histidine  (cytosol)
   Genes: 1423778_._4_._peg_._751 or 1423778_._4_._peg_._1771

22. methionyl aminopeptidase (rxn12636_c)
   H2O + H+ + met-L-ala-L <-> L-Alanine + L-Methionine  (cytosol)
   Genes: 1423778_._4_._peg_._751 or 1423778_._4_._peg_._1771

23. aminopeptidase (rxn12635_c), EC 3.4.13.18
   H2O + Gly-Met <-> Glycine + L-Methionine  (cytosol)
   Genes: 1423778_._4_._peg_._751 or 1423778_._4_._peg_._1771

24. Gly-Leu aminopeptidase (rxn12845_c), EC 3.4.11.2
   H2O + Gly-Leu <-> Glycine + L-Leucine  (cytosol)
   Genes: 1423778_._4_._peg_._751 or 1423778_._4_._peg_._1771

25. Glycodeoxycholate amidohydrolase (rxn03094_c), EC 3.5.1.24
   H2O + Glycodeoxycholate <-> Glycine + Deoxycholate  (cytosol)
   Genes: 1423778_._4_._peg_._1626

26. methionyl aminopeptidase (rxn12645_c)
   H2O + gly-asn-L <-> Glycine + L-Asparagine  (cytosol)
   Genes: 1423778_._4_._peg_._751 or 1423778_._4_._peg_._1771

27. Taurodeoxycholate amidohydrolase (rxn03095_c), EC 3.5.1.24
   H2O + Taurodeoxycholate <-> Taurine + Deoxycholate  (cytosol)
   Genes: 1423778_._4_._peg_._1626

28. thiazole phosphate synthesis (rxn09310_c)
   ATP + L-Tyrosine + L-Cysteine + 1-deoxy-D-xylulose5-phosphate -> H2O + CO2 + PPi + AMP + L-Alanine + 2 H+ + 4-Methyl-5--2-phosphoethyl-thiazole + 4-Hydroxy-benzylalcohol  (cytosol)
   Genes: 1423778_._4_._peg_._1446

29. O-Acylcarnitine acylhydrolase (rxn06062_c), EC 3.1.1.28
   H2O + O-Acylcarnitine <-> Carboxylic acid + H+ + Carnitine  (cytosol)
   Genes: 1423778_._4_._peg_._1417

30. rxn07056 (rxn07056_c), EC 3.5.1.1, 3.5.1.12, 3.5.1.19
   H2O + Amide <-> NH3 + Carboxylic acid  (cytosol)
   Genes: 1423778_._4_._peg_._995

31. FACOAL160(ISO) (rxn05250_c), EC 6.2.1.3
   ATP + CoA + fa6 -> PPi + AMP + fa6coa  (cytosol)
   Genes: 1423778_._4_._peg_._677

32. DNA replication (rxn13783_c)
   -> DNA replication  (cytosol)
   Genes: 1423778_._4_._peg_._1332 and 1423778_._4_._peg_._1334 and 1423778_._4_._peg_._1335 and 1423778_._4_._peg_._1339 and 1423778_._4_._peg_._1340 and 1423778_._4_._peg_._1479 and 1423778_._4_._peg_._1649 and 1423778_._4_._peg_._1655 and 1423778_._4_._peg_._1656 and 1423778_._4_._peg_._1665 and 1423778_._4_._peg_._1681 and 1423778_._4_._peg_._1685 and 1423778_._4_._peg_._1686 and 1423778_._4_._peg_._1737 and 1423778_._4_._peg_._1752 and 1423778_._4_._peg_._290 and 1423778_._4_._peg_._296 and 1423778_._4_._peg_._577 and 1423778_._4_._peg_._802

33. ATP:D-ribose-5-phosphate 1-phosphotransferase (rxn00771_c), EC 2.7.1.18
   ATP + H+ + ribose-5-phosphate <-> ADP + Ribose 1,5-bisphosphate  (cytosol)
   Genes: 1423778_._4_._peg_._395

34. Lysophospholipase L1 (2-acylglycerophosphoethanolamine, n-C16:1) (periplasm) (rxn08807_c), EC 3.1.1.5
   H2O + 1-Acyl-sn-glycero-3-phosphoethanolamine hexadec-9-enoyl <-> H+ + Glycerophosphoethanolamine + hexadecenoate  (cytosol)
   Genes: 1423778_._4_._peg_._1013

35. Lysophospholipase L2 (2-acylglycerophosphoethanolamine, n-C12:0) (rxn08838_c), EC 3.1.1.5
   H2O + 2-Acyl-sn-glycero-3-phosphoethanolamine dodecanoyl <-> H+ + Glycerophosphoethanolamine + ddca  (cytosol)
   Genes: 1423778_._4_._peg_._1013

36. Lysophospholipase L1 (2-acylglycerophosphoethanolamine, n-C18:1) (periplasm) (rxn08809_c), EC 3.1.1.5
   H2O + L-2-Lysophosphatidylethanolamine <-> H+ + Glycerophosphoethanolamine + octadecenoate  (cytosol)
   Genes: 1423778_._4_._peg_._1013

37. Lysophospholipase L2 (2-acylglycerophosphoethanolamine, n-C16:0) (rxn08841_c), EC 3.1.1.5
   H2O + 2-Acyl-sn-glycero-3-phosphoethanolamine (n-C16:0) <-> H+ + Palmitate + Glycerophosphoethanolamine  (cytosol)
   Genes: 1423778_._4_._peg_._1013

38. Lysophospholipase L1 (2-acylglycerophosphotidate, n-C16:0) (periplasm) (rxn08799_c), EC 3.1.1.5
   H2O + 1-hexadecanoyl-sn-glycerol 3-phosphate <-> 2 H+ + Glycerol-3-phosphate + Palmitate  (cytosol)
   Genes: 1423778_._4_._peg_._1013

39. isopentadecanoyl-CDPdiacylglycerol:sn-glycerol-3-phosphate 3-phosphatidyltransferase (rxn10262_c), EC 2.7.8.5
   Glycerol-3-phosphate + CDP-1,2-diisopentadecanoylglycerol <-> CMP + Diisopentadecanoylphosphatidylglycerophosphate  (cytosol)
   Genes: 1423778_._4_._peg_._451

40. Lysophospholipase L2 (2-acylglycerophosphotidate, n-C12:0) (rxn08817_c), EC 3.1.1.5
   H2O + 2-dodecanoyl-sn-glycerol 3-phosphate <-> 2 H+ + Glycerol-3-phosphate + ddca  (cytosol)
   Genes: 1423778_._4_._peg_._1013

41. Lysophospholipase L1 (2-acylglycerophosphotidate, n-C12:0) (periplasm) (rxn08796_c), EC 3.1.1.5
   H2O + 1-dodecanoyl-sn-glycerol 3-phosphate <-> H+ + Glycerol-3-phosphate + ddca  (cytosol)
   Genes: 1423778_._4_._peg_._1013

42. Lysophospholipase L2 (2-acylglycerophosphotidate, n-C18:1) (rxn08823_c), EC 3.1.1.5
   H2O + 2-octadec-11-enoyl-sn-glycerol 3-phosphate <-> 2 H+ + Glycerol-3-phosphate + octadecenoate  (cytosol)
   Genes: 1423778_._4_._peg_._1013

43. Glycerophosphodiester phosphodiesterase (Glycerophosphoglycerol) (rxn08669_c), EC 3.1.4.46
   H2O + Glycerophosphoglycerol <-> H+ + Glycerol-3-phosphate + Glycerol  (cytosol)
   Genes: 1423778_._4_._peg_._392 or 1423778_._4_._peg_._424

44. Lysophospholipase L1 (2-acylglycerophosphotidate, n-C18:1) (periplasm) (rxn08802_c), EC 3.1.1.5
   H2O + 1-octadec-11-enoyl-sn-glycerol 3-phosphate <-> 2 H+ + Glycerol-3-phosphate + octadecenoate  (cytosol)
   Genes: 1423778_._4_._peg_._1013

45. anteisopentadecanoyl-CDPdiacylglycerol:sn-glycerol-3-phosphate 3-phosphatidyltransferase (rxn10263_c), EC 2.7.8.5
   Glycerol-3-phosphate + CDP-1,2-dianteisopentadecanoylglycerol <-> CMP + Dianteisopentadecanoylphosphatidylglycerophosphate  (cytosol)
   Genes: 1423778_._4_._peg_._451

46. Phosphatidylglycerol synthase (n-C16:0) (rxn09111_c), EC 2.7.8.5
   Glycerol-3-phosphate + CDP-1,2-dihexadecanoylglycerol <-> CMP + Phosphatidylglycerophosphate dihexadecanoyl  (cytosol)
   Genes: 1423778_._4_._peg_._451

47. Phosphatidylglycerol synthase (n-C18:1) (rxn09114_c), EC 2.7.8.5
   Glycerol-3-phosphate + CDP-1,2-dioctadec-11-enoylglycerol <-> CMP + Phosphatidylglycerophosphate dioctadec-11-enoyl  (cytosol)
   Genes: 1423778_._4_._peg_._451

48. Lysophospholipase L2 (2-acylglycerophosphotidate, n-C18:0) (rxn08822_c), EC 3.1.1.5
   H2O + 2-octadecanoyl-sn-glycerol 3-phosphate <-> 2 H+ + Glycerol-3-phosphate + ocdca  (cytosol)
   Genes: 1423778_._4_._peg_._1013

49. Lysophospholipase L1 (2-acylglycerophosphotidate, n-C18:0) (periplasm) (rxn08801_c), EC 3.1.1.5
   H2O + 1-octadecanoyl-sn-glycerol 3-phosphate <-> H+ + Glycerol-3-phosphate + ocdca  (cytosol)
   Genes: 1423778_._4_._peg_._1013

50. isohexadecanoyl-CDPdiacylglycerol:sn-glycerol-3-phosphate 3-phosphatidyltransferase (rxn10264_c), EC 2.7.8.5
   Glycerol-3-phosphate + CDP-1,2-diisohexadecanoylglycerol <-> CMP + Diisohexadecanoylphosphatidylglycerophosphate  (cytosol)
   Genes: 1423778_._4_._peg_._451

51. Lysophospholipase L2 (2-acylglycerophosphotidate, n-C16:1) (rxn08821_c), EC 3.1.1.5
   H2O + 2-hexadec-9-enoyl-sn-glycerol 3-phosphate <-> 2 H+ + Glycerol-3-phosphate + hexadecenoate  (cytosol)
   Genes: 1423778_._4_._peg_._1013

52. Phosphatidylglycerol synthase (n-C18:0) (rxn09113_c), EC 2.7.8.5
   Glycerol-3-phosphate + CDP-1,2-dioctadecanoylglycerol <-> CMP + Phosphatidylglycerophosphate dioctadecanoyl  (cytosol)
   Genes: 1423778_._4_._peg_._451

53. Lysophospholipase L2 (2-acylglycerophosphotidate, n-C16:0) (rxn08820_c), EC 3.1.1.5
   H2O + 2-hexadecanoyl-sn-glycerol 3-phosphate <-> 2 H+ + Glycerol-3-phosphate + Palmitate  (cytosol)
   Genes: 1423778_._4_._peg_._1013

54. Phosphatidylglycerol synthase (n-C14:1) (rxn09110_c), EC 2.7.8.5
   Glycerol-3-phosphate + CDP-1,2-ditetradec-7-enoylglycerol <-> CMP + Phosphatidylglycerophosphate ditetradec-7-enoyl  (cytosol)
   Genes: 1423778_._4_._peg_._451

55. Lysophospholipase L2 (2-acylglycerophosphotidate, n-C14:0) (rxn08818_c), EC 3.1.1.5
   H2O + 2-tetradecanoyl-sn-glycerol 3-phosphate <-> 2 H+ + Glycerol-3-phosphate + Myristic acid  (cytosol)
   Genes: 1423778_._4_._peg_._1013

56. anteisoheptadecanoyl-CDPdiacylglycerol:sn-glycerol-3-phosphate 3-phosphatidyltransferase (rxn10260_c), EC 2.7.8.5
   Glycerol-3-phosphate + CDP-1,2-dianteisoheptadecanoylglycerol <-> CMP + Dianteisoheptadecanoylphosphatidylglycerophosphate  (cytosol)
   Genes: 1423778_._4_._peg_._451

57. anteisoheptadecanoyl-Phosphatidylglycerophosphate phosphohydrolase (rxn10266_c), EC 3.1.3.27
   H2O + Dianteisoheptadecanoylphosphatidylglycerophosphate -> Phosphate + H+ + Dianteisoheptadecanoylphosphatidylglycerol  (cytosol)

58. anteisoheptadecanoyl-cardiolipin synthase (rxn10338_c)
   2 Dianteisoheptadecanoylphosphatidylglycerol -> Glycerol + Anteisoheptadecanoylcardiolipin (B. subtilis)  (cytosol)

59. Phosphatidylglycerol synthase (n-C14:0) (rxn09109_c), EC 2.7.8.5
   Glycerol-3-phosphate + CDP-1,2-ditetradecanoylglycerol <-> CMP + Phosphatidylglycerophosphate ditetradecanoyl  (cytosol)
   Genes: 1423778_._4_._peg_._451

60. isoheptadecanoyl-CDPdiacylglycerol:sn-glycerol-3-phosphate 3-phosphatidyltransferase (rxn10259_c), EC 2.7.8.5
   Glycerol-3-phosphate + CDP-1,2-diisoheptadecanoylglycerol <-> CMP + Diisoheptadecanoylphosphatidylglycerophosphate  (cytosol)
   Genes: 1423778_._4_._peg_._451

61. isoheptadecanoyl-Phosphatidylglycerophosphate phosphohydrolase (rxn10265_c), EC 3.1.3.27
   H2O + Diisoheptadecanoylphosphatidylglycerophosphate -> Phosphate + H+ + Diisoheptadecanoylphosphatidylglycerol  (cytosol)

62. isoheptadecanoyl-cardiolipin synthase (rxn10337_c)
   2 Diisoheptadecanoylphosphatidylglycerol -> Glycerol + Isoheptadecanoylcardiolipin (B. subtilis)  (cytosol)

63. Lysophospholipase L1 (2-acylglycerophosphotidate, n-C16:1) (periplasm) (rxn08800_c), EC 3.1.1.5
   H2O + 1-hexadec-9-enoyl-sn-glycerol 3-phosphate <-> 2 H+ + Glycerol-3-phosphate + hexadecenoate  (cytosol)
   Genes: 1423778_._4_._peg_._1013

64. isotetradecanoyl-CDPdiacylglycerol:sn-glycerol-3-phosphate 3-phosphatidyltransferase (rxn10261_c), EC 2.7.8.5
   Glycerol-3-phosphate + CDP-1,2-diisotetradecanoylglycerol <-> CMP + Diisotetradecanoylphosphatidylglycerophosphate  (cytosol)
   Genes: 1423778_._4_._peg_._451

65. Lysophospholipase L1 (2-acylglycerophosphotidate, n-C14:0) (periplasm) (rxn08797_c), EC 3.1.1.5
   H2O + 1-tetradecanoyl-sn-glycerol 3-phosphate <-> H+ + Glycerol-3-phosphate + Myristic acid  (cytosol)
   Genes: 1423778_._4_._peg_._1013

66. Phosphatidylglycerol synthase (n-C12:0) (rxn09108_c), EC 2.7.8.5
   Glycerol-3-phosphate + CDP-1,2-didodecanoylglycerol <-> CMP + Phosphatidylglycerophosphate didodecanoyl  (cytosol)
   Genes: 1423778_._4_._peg_._451

67. Phosphatidylglycerol synthase (n-C16:1) (rxn09112_c), EC 2.7.8.5
   Glycerol-3-phosphate + CDP-1,2-dihexadec-9-enoylglycerol <-> CMP + Phosphatidylglycerophosphate dihexadec-9-enoyl  (cytosol)
   Genes: 1423778_._4_._peg_._451

68. isoheptadecanoyl-glycerol-3-phosphate O-acyltransferase (rxn10205_c), EC 2.3.1.15
   Glycerol-3-phosphate + fa11coa -> CoA + 1-isoheptadecanoyl-sn-glycerol 3-phosphate  (cytosol)

69. isoheptadecanoyl-1-acylglycerol-3-phosphate O-acyltransferase (rxn10214_c), EC 2.3.1.51
   fa11coa + 1-isoheptadecanoyl-sn-glycerol 3-phosphate -> CoA + H+ + 1,2-diisoheptadecanoyl-sn-glycerol 3-phosphate  (cytosol)

70. isoheptadecanoyl-phosphatidate cytidylyltransferase (rxn10220_c), EC 2.7.7.41
   CTP + 1,2-diisoheptadecanoyl-sn-glycerol 3-phosphate <-> PPi + H+ + CDP-1,2-diisoheptadecanoylglycerol  (cytosol)
   Genes: 1423778_._4_._peg_._1546

71. isoheptadecanoyl-CDPdiacylglycerol-serine O-phosphatidyltransferase (rxn10226_c), EC 2.7.8.8
   L-Serine + CDP-1,2-diisoheptadecanoylglycerol -> CMP + 2 H+ + Diisoheptadecanoylphosphatidylserine  (cytosol)

72. isoheptadecanoyl-phosphatidylserine decarboxylase (rxn10232_c), EC 4.1.1.65
   2 H+ + Diisoheptadecanoylphosphatidylserine -> CO2 + Diisoheptadecanoylphosphatidylethanolamine  (cytosol)

73. isoheptadecanoyl-Diacylglycerol kinase (rxn10253_c), EC 2.7.1.107
   ADP + 1,2-diisoheptadecanoyl-sn-glycerol 3-phosphate -> ATP + 1,2-Diisoheptadecanoyl-sn-glycerol  (cytosol)

74. isoheptadecanoyl-UDP-glucosyltransferase (monoglucosyl) (rxn10283_c)
   UDP-glucose + 1,2-Diisoheptadecanoyl-sn-glycerol -> UDP + Monoglucosyl-1,2 diisoheptadecanoylglycerol  (cytosol)

75. isoheptadecanoyl-UDP-glucosyltransferase (diglucosyl) (rxn10274_c)
   UDP-glucose + Monoglucosyl-1,2 diisoheptadecanoylglycerol -> UDP + Diglucosyl-1,2 diisoheptadecanoylglycerol  (cytosol)

76. isoheptadecanoyl-lipoteichoic acid synthesis (n=24), linked, unsubstituted (rxn10292_c), EC 2.7.8.12
   24 CDPglycerol + Diglucosyl-1,2 diisoheptadecanoylglycerol -> 24 CMP + 24 H+ + Isoheptadecanoyllipoteichoic acid (n=24), linked, unsubstituted  (cytosol)

77. isoheptadecanoyl-lipoteichoic acid synthesis (n=24), unlinked, D-alanine substituted (rxn10319_c)
   24 ATP + 24 D-Alanine + Isoheptadecanoyllipoteichoic acid (n=24), linked, unsubstituted -> 24 PPi + 24 AMP + 48 H+ + Isoheptadecanoyllipoteichoic acid (n=24), linked, D-alanine substituted  (cytosol)
   Genes: 1423778_._4_._peg_._620

78. isoheptadecanoyl-lipoteichoic acid synthesis (n=24), linked, N-acetylglucosamine substituted (rxn10310_c), EC 2.7.8.-
   24 UDP-N-acetylglucosamine + Isoheptadecanoyllipoteichoic acid (n=24), linked, unsubstituted -> 24 UDP + Isoheptadecanoyllipoteichoic acid (n=24), linked, N-acetyl-D-glucosamine  (cytosol)

79. isoheptadecanoyl-lipoteichoic acid synthesis (n=24), linked, glucose substituted (rxn10301_c), EC 2.4.1.52
   24 UDP-glucose + Isoheptadecanoyllipoteichoic acid (n=24), linked, unsubstituted -> 24 UDP + Isoheptadecanoyllipoteichoic acid (n=24), linked, glucose substituted  (cytosol)

80. anteisoheptadecanoyl-glycerol-3-phosphate O-acyltransferase (rxn10206_c), EC 2.3.1.15
   Glycerol-3-phosphate + fa12coa -> CoA + 1-anteisoheptadecanoyl-sn-glycerol 3-phosphate  (cytosol)

81. anteisoheptadecanoyl-1-acylglycerol-3-phosphate O-acyltransferase (rxn10215_c), EC 2.3.1.51
   fa12coa + 1-anteisoheptadecanoyl-sn-glycerol 3-phosphate -> CoA + H+ + 1,2-dianteisoheptadecanoyl-sn-glycerol 3-phosphate  (cytosol)

82. anteisoheptadecanoyl-phosphatidate cytidylyltransferase (rxn10221_c), EC 2.7.7.41
   CTP + 1,2-dianteisoheptadecanoyl-sn-glycerol 3-phosphate <-> PPi + H+ + CDP-1,2-dianteisoheptadecanoylglycerol  (cytosol)
   Genes: 1423778_._4_._peg_._1546

83. anteisoheptadecanoyl-CDPdiacylglycerol-serine O-phosphatidyltransferase (rxn10227_c), EC 2.7.8.8
   L-Serine + CDP-1,2-dianteisoheptadecanoylglycerol -> CMP + 2 H+ + Dianteisoheptadecanoylphosphatidylserine  (cytosol)

84. anteisoheptadecanoyl-phosphatidylserine decarboxylase (rxn10233_c), EC 4.1.1.65
   2 H+ + Dianteisoheptadecanoylphosphatidylserine -> CO2 + Dianteisoheptadecanoylphosphatidylethanolamine  (cytosol)

85. anteisoheptadecanoyl-Diacylglycerol kinase (rxn10254_c), EC 2.7.1.107
   ADP + 1,2-dianteisoheptadecanoyl-sn-glycerol 3-phosphate -> ATP + 1,2-Dianteisoheptadecanoyl-sn-glycerol  (cytosol)

86. anteisoheptadecanoyl-UDP-glucosyltransferase (monoglucosyl) (rxn10284_c)
   UDP-glucose + 1,2-Dianteisoheptadecanoyl-sn-glycerol -> UDP + Monoglucosyl-1,2 dianteisoheptadecanoylglycerol  (cytosol)

87. anteisoheptadecanoyl-UDP-glucosyltransferase (diglucosyl) (rxn10275_c)
   UDP-glucose + Monoglucosyl-1,2 dianteisoheptadecanoylglycerol -> UDP + Diglucosyl-1,2 dianteisoheptadecanoylglycerol  (cytosol)

88. anteisoheptadecanoyl-lipoteichoic acid synthesis (n=24), linked, unsubstituted (rxn10293_c), EC 2.7.8.12
   24 CDPglycerol + Diglucosyl-1,2 dianteisoheptadecanoylglycerol -> 24 CMP + 24 H+ + Anteisoheptadecanoyllipoteichoic acid (n=24), linked, unsubstituted  (cytosol)

89. anteisoheptadecanoyl-lipoteichoic acid synthesis (n=24), unlinked, D-alanine substituted (rxn10320_c)
   24 ATP + 24 D-Alanine + Anteisoheptadecanoyllipoteichoic acid (n=24), linked, unsubstituted -> 24 PPi + 24 AMP + 48 H+ + Anteisoheptadecanoyllipoteichoic acid (n=24), linked, D-alanine substituted  (cytosol)
   Genes: 1423778_._4_._peg_._620

90. anteisoheptadecanoyl-lipoteichoic acid synthesis (n=24), linked, N-acetylglucosamine substituted (rxn10311_c), EC 2.7.8.-
   24 UDP-N-acetylglucosamine + Anteisoheptadecanoyllipoteichoic acid (n=24), linked, unsubstituted -> 24 UDP + Anteisoheptadecanoyllipoteichoic acid (n=24), linked, N-acetyl-D-glucosamine  (cytosol)

91. anteisoheptadecanoyl-lipoteichoic acid synthesis (n=24), linked, glucose substituted (rxn10302_c), EC 2.4.1.52
   24 UDP-glucose + Anteisoheptadecanoyllipoteichoic acid (n=24), linked, unsubstituted -> 24 UDP + Anteisoheptadecanoyllipoteichoic acid (n=24), linked, glucose substituted  (cytosol)

92. Lysophospholipase L2 (2-acylglycerophosphoethanolamine, n-C14:0) (rxn08839_c), EC 3.1.1.5
   H2O + 2-Acyl-sn-glycero-3-phosphoethanolamine tetradecanoyl <-> H+ + Glycerophosphoethanolamine + Myristic acid  (cytosol)
   Genes: 1423778_._4_._peg_._1013

93. Lysophospholipase L2 (2-acylglycerophosphoethanolamine, n-C18:1) (rxn08844_c), EC 3.1.1.5
   H2O + 2-Acyl-sn-glycero-3-phosphoethanolamine octadec-11-enoyl <-> H+ + Glycerophosphoethanolamine + octadecenoate  (cytosol)
   Genes: 1423778_._4_._peg_._1013

94. Lysophospholipase L2 (2-acylglycerophosphoethanolamine, n-C18:0) (rxn08843_c), EC 3.1.1.5
   H2O + 2-Acyl-sn-glycero-3-phosphoethanolamine (n-C18:0) <-> H+ + Glycerophosphoethanolamine + ocdca  (cytosol)
   Genes: 1423778_._4_._peg_._1013

95. Lysophospholipase L1 (2-acylglycerophosphoethanolamine, n-C14:0) (periplasm) (rxn08804_c), EC 3.1.1.5
   H2O + 1-Acyl-sn-glycero-3-phosphoethanolamine tetradecanoyl <-> H+ + Glycerophosphoethanolamine + Myristic acid  (cytosol)
   Genes: 1423778_._4_._peg_._1013

96. Lysophospholipase L1 (2-acylglycerophosphoethanolamine, n-C12:0) (periplasm) (rxn08803_c), EC 3.1.1.5
   H2O + 1-Acyl-sn-glycero-3-phosphoethanolamine dodecanoyl <-> H+ + Glycerophosphoethanolamine + ddca  (cytosol)
   Genes: 1423778_._4_._peg_._1013

97. Lysophospholipase L1 (2-acylglycerophosphoethanolamine, n-C16:0) (periplasm) (rxn08806_c), EC 3.1.1.5
   H2O + 1-Acyl-sn-glycero-3-phosphoethanolamine hexadecanoyl <-> H+ + Palmitate + Glycerophosphoethanolamine  (cytosol)
   Genes: 1423778_._4_._peg_._1013

98. Lysophospholipase L1 (2-acylglycerophosphoglycerol, n-C16:0) (periplasm) (rxn08813_c), EC 3.1.1.5
   H2O + 1-Acyl-sn-glycero-3-phosphoglycerol hexadecanoyl <-> H+ + Palmitate + Glycerophosphoglycerol  (cytosol)
   Genes: 1423778_._4_._peg_._1013

99. Lysophospholipase L2 (2-acylglycerophosphoglycerol, n-C16:0) (rxn08848_c), EC 3.1.1.5
   H2O + 2-Acyl-sn-glycero-3-phosphoglycerol hexadecanoyl <-> H+ + Palmitate + Glycerophosphoglycerol  (cytosol)
   Genes: 1423778_._4_._peg_._1013

100. Lysophospholipase L1 (2-acylglycerophosphoglycerol, n-C16:1) (periplasm) (rxn08814_c), EC 3.1.1.5
   H2O + 1-Acyl-sn-glycero-3-phosphoglycerol hexadec-9-enoyl <-> H+ + Glycerophosphoglycerol + hexadecenoate  (cytosol)
   Genes: 1423778_._4_._peg_._1013

101. Lysophospholipase L2 (2-acylglycerophosphoglycerol, n-C12:0) (rxn08845_c), EC 3.1.1.5
   H2O + 2-Acyl-sn-glycero-3-phosphoglycerol dodecanoyl <-> H+ + ddca + Glycerophosphoglycerol  (cytosol)
   Genes: 1423778_._4_._peg_._1013

102. Lysophospholipase L1 (2-acylglycerophosphoglycerol, n-C12:0) (periplasm) (rxn08810_c), EC 3.1.1.5
   H2O + 1-Acyl-sn-glycero-3-phosphoglycerol dodecanoyl <-> H+ + ddca + Glycerophosphoglycerol  (cytosol)
   Genes: 1423778_._4_._peg_._1013

103. Lysophospholipase L1 (2-acylglycerophosphoglycerol, n-C18:0) (periplasm) (rxn08815_c), EC 3.1.1.5
   H2O + 1-Acyl-sn-glycero-3-phosphoglycerol octadecanoyl <-> H+ + ocdca + Glycerophosphoglycerol  (cytosol)
   Genes: 1423778_._4_._peg_._1013

104. Lysophospholipase L2 (2-acylglycerophosphoglycerol, n-C18:0) (rxn08850_c), EC 3.1.1.5
   H2O + 2-Acyl-sn-glycero-3-phosphoglycerol octadecanoyl <-> H+ + ocdca + Glycerophosphoglycerol  (cytosol)
   Genes: 1423778_._4_._peg_._1013

105. Phospholipase A1 (phosphatidylglycerol, n-C18:0) (periplasm) (rxn09142_c), EC 3.1.1.32
   H+ + ocdca + 2-Acyl-sn-glycero-3-phosphoglycerol octadecanoyl -> H2O + Phosphatidylglycerol dioctadecanoyl  (cytosol)

106. stearoyl-cardiolipin synthase (rxn10336_c)
   2 Phosphatidylglycerol dioctadecanoyl -> Glycerol + Stearoylcardiolipin (B. subtilis)  (cytosol)

107. Phospholipase A1 (phosphatidylethanolamine, n-C18:0) (periplasm) (rxn09135_c), EC 3.1.1.32
   H+ + ocdca + 2-Acyl-sn-glycero-3-phosphoethanolamine (n-C18:0) -> H2O + phosphatidylethanolamine dioctadecanoyl  (cytosol)

108. Phospholipase A1 (phosphatidate, n-C18:0) (periplasm) (rxn09128_c), EC 3.1.1.32
   H+ + ocdca + 2-octadecanoyl-sn-glycerol 3-phosphate -> H2O + 1,2-dioctadecanoyl-sn-glycerol 3-phosphate  (cytosol)

109. CDP-diacylglycerol synthetase (n-C18:0) (rxn08311_c), EC 2.7.7.41
   CTP + 1,2-dioctadecanoyl-sn-glycerol 3-phosphate <-> PPi + H+ + CDP-1,2-dioctadecanoylglycerol  (cytosol)
   Genes: 1423778_._4_._peg_._1546

110. diacylglycerol kinase (n-C18:0) (rxn08299_c), EC 2.7.1.107
   ADP + 1,2-dioctadecanoyl-sn-glycerol 3-phosphate -> ATP + 1,2-Diacyl-sn-glycerol dioctadecanoyl  (cytosol)

111. stearoyl-UDP-glucosyltransferase (monoglucosyl) (rxn10282_c)
   UDP-glucose + 1,2-Diacyl-sn-glycerol dioctadecanoyl -> UDP + Monoglucosyl-1,2 distearoylglycerol  (cytosol)

112. stearoyl-UDP-glucosyltransferase (diglucosyl) (rxn10273_c)
   UDP-glucose + Monoglucosyl-1,2 distearoylglycerol -> UDP + Diglucosyl-1,2 distearoylglycerol  (cytosol)

113. stearoyl-lipoteichoic acid synthesis (n=24), linked, unsubstituted (rxn10291_c), EC 2.7.8.12
   24 CDPglycerol + Diglucosyl-1,2 distearoylglycerol -> 24 CMP + 24 H+ + Stearoyllipoteichoic acid (n=24), linked, unsubstituted  (cytosol)

114. stearoyl-lipoteichoic acid synthesis (n=24), unlinked, D-alanine substituted (rxn10318_c)
   24 ATP + 24 D-Alanine + Stearoyllipoteichoic acid (n=24), linked, unsubstituted -> 24 PPi + 24 AMP + 48 H+ + Stearoyllipoteichoic acid (n=24), linked, D-alanine substituted  (cytosol)
   Genes: 1423778_._4_._peg_._620

115. stearoyl-lipoteichoic acid synthesis (n=24), linked, glucose substituted (rxn10300_c), EC 2.4.1.52
   24 UDP-glucose + Stearoyllipoteichoic acid (n=24), linked, unsubstituted -> 24 UDP + Stearoyllipoteichoic acid (n=24), linked, glucose substituted  (cytosol)

116. stearoyl-lipoteichoic acid synthesis (n=24), linked, N-acetylglucosamine substituted (rxn10309_c), EC 2.7.8.-
   24 UDP-N-acetylglucosamine + Stearoyllipoteichoic acid (n=24), linked, unsubstituted -> 24 UDP + Stearoyllipoteichoic acid (n=24), linked, N-acetyl-D-glucosamine  (cytosol)

117. Lysophospholipase L1 (2-acylglycerophosphoglycerol, n-C14:1) (periplasm) (rxn08812_c), EC 3.1.1.5
   H2O + 1-Acyl-sn-glycero-3-phosphoglycerol tetradec-7-enoyl <-> H+ + Glycerophosphoglycerol + tetradecenoate  (cytosol)
   Genes: 1423778_._4_._peg_._1013

118. Lysophospholipase L2 (2-acylglycerophosphoglycerol, n-C14:0) (rxn08846_c), EC 3.1.1.5
   H2O + 2-Acyl-sn-glycero-3-phosphoglycerol tetradecanoyl <-> H+ + Glycerophosphoglycerol + Myristic acid  (cytosol)
   Genes: 1423778_._4_._peg_._1013

119. Lysophospholipase L2 (2-acylglycerophosphoglycerol, n-C18:1) (rxn08851_c), EC 3.1.1.5
   H2O + 2-Acyl-sn-glycero-3-phosphoglycerol octadec-11-enoyl <-> H+ + Glycerophosphoglycerol + octadecenoate  (cytosol)
   Genes: 1423778_._4_._peg_._1013

120. Lysophospholipase L1 (2-acylglycerophosphoglycerol, n-C14:0) (periplasm) (rxn08811_c), EC 3.1.1.5
   H2O + 1-Acyl-sn-glycero-3-phosphoglycerol tetradecanoyl <-> H+ + Glycerophosphoglycerol + Myristic acid  (cytosol)
   Genes: 1423778_._4_._peg_._1013

121. Lysophospholipase L1 (2-acylglycerophosphoglycerol, n-C18:1) (periplasm) (rxn08816_c), EC 3.1.1.5
   H2O + 1-Acyl-sn-glycero-3-phosphoglycerol octadec-11-enoyl <-> H+ + Glycerophosphoglycerol + octadecenoate  (cytosol)
   Genes: 1423778_._4_._peg_._1013

122. Lysophospholipase L2 (2-acylglycerophosphoglycerol, n-C16:1) (rxn08849_c), EC 3.1.1.5
   H2O + 2-Acyl-sn-glycero-3-phosphoglycerol hexadec-9-enoyl <-> H+ + Glycerophosphoglycerol + hexadecenoate  (cytosol)
   Genes: 1423778_._4_._peg_._1013

123. fatty-acid--CoA ligase (hexadecenoate), peroxisomal (rxn09450_c)
   ATP + CoA + hexadecenoate -> PPi + AMP + Hexadecenoyl-CoA  (cytosol)
   Genes: 1423778_._4_._peg_._677

124. Lysophospholipase L2 (2-acylglycerophosphoethanolamine, n-C16:1) (rxn08842_c), EC 3.1.1.5
   H2O + 2-Acyl-sn-glycero-3-phosphoethanolamine hexadec-9-enoyl <-> H+ + Glycerophosphoethanolamine + hexadecenoate  (cytosol)
   Genes: 1423778_._4_._peg_._1013

125. Lysophospholipase L1 (2-acylglycerophosphoethanolamine, n-C14:1) (periplasm) (rxn08805_c), EC 3.1.1.5
   H2O + 1-Acyl-sn-glycero-3-phosphoethanolamine tetradec-7-enoyl <-> H+ + Glycerophosphoethanolamine + tetradecenoate  (cytosol)
   Genes: 1423778_._4_._peg_._1013

126. fatty-acid--CoA ligase (octadecenoate) (rxn09448_c)
   ATP + CoA + octadecenoate -> PPi + AMP + Octadecenoyl-CoA  (cytosol)
   Genes: 1423778_._4_._peg_._677

127. Deoxylimonate A-ring-lactonohydrolase (rxn06488_c), EC 3.1.1.46
   H2O + Deoxylimonate <-> H+ + Deoxylimononic acid D-ring-lactone  (cytosol)
   Genes: 1423778_._4_._peg_._1013

128. isohexadecanoyl-phosphatidate cytidylyltransferase (rxn10225_c), EC 2.7.7.41
   CTP + 1,2-diisohexadecanoyl-sn-glycerol 3-phosphate <-> PPi + H+ + CDP-1,2-diisohexadecanoylglycerol  (cytosol)
   Genes: 1423778_._4_._peg_._1546

129. rxn03463 (rxn03463_c), EC 2.4.99.8
   CMP-N-acetylneuraminate + GT1a <-> CMP + H+ + GQ1  (cytosol)
   Genes: 1423778_._4_._peg_._1764

130. Lactose galactohydrolase (rxn00816_c), EC 3.2.1.108, 3.2.1.23
   H2O + LACT <-> D-Glucose + Galactose  (cytosol)
   Genes: 1423778_._4_._peg_._810 or 1423778_._4_._peg_._1356 or 1423778_._4_._peg_._809 or 1423778_._4_._peg_._1356

131. Maltodextrin glucosidase (maltopentaose) (rxn08934_c)
   H2O + Maltopentaose <-> D-Glucose + Maltotetraose  (cytosol)
   Genes: 1423778_._4_._peg_._1367

132. Maltodextrin glucosidase (maltohexaose) (rxn08935_c)
   H2O + Maltohexaose <-> D-Glucose + Maltopentaose  (cytosol)
   Genes: 1423778_._4_._peg_._1367

133. Maltodextrin glucosidase (maltotetraose) (rxn08933_c)
   H2O + Maltotetraose <-> D-Glucose + Amylotriose  (cytosol)
   Genes: 1423778_._4_._peg_._1367

134. D-glucose aldose-ketose-isomerase (rxn00223_c), EC 5.3.1.5
   D-Glucose <-> D-Fructose  (cytosol)
   Genes: 1423778_._4_._peg_._929 or 1423778_._4_._peg_._377

135. ATP:D-fructose 6-phosphotransferase (rxn00547_c), EC 2.7.1.1, 2.7.1.4
   ATP + D-Fructose <-> ADP + H+ + D-fructose-6-phosphate  (cytosol)
   Genes: 1423778_._4_._peg_._1073

136. ITP:D-fructose-6-phosphate 1-phosphotransferase (rxn00557_c), EC 2.7.1.11
   ITP + D-fructose-6-phosphate <-> H+ + IDP + D-fructose-1,6-bisphosphate  (cytosol)
   Genes: 1423778_._4_._peg_._662 or 1423778_._4_._peg_._860

137. UTP:D-fructose-6-phosphate 1-phosphotransferase (rxn00556_c), EC 2.7.1.11
   UTP + D-fructose-6-phosphate <-> UDP + H+ + D-fructose-1,6-bisphosphate  (cytosol)
   Genes: 1423778_._4_._peg_._662 or 1423778_._4_._peg_._860